Cysteine and methionine metabolism in an organism or community that the file does not name
Subsystem of 1496.2021.PATRIC.KEGGprot.bhi (csbl/cdifficile_diet_interactions), a genome-scale metabolic model of an organism or community that the file does not name. It holds 26 reactions and 44 genes.
The model file names no subsystems; reactions are grouped by the subsystem or pathway that their identifiers have in BiGG, VMH, KEGG or MetaCyc, so a group may be only a fragment of its pathway.
Gene identifiers with a prefix, such as cdf:CD630_27330, appear to be sequence matches in KEGG and can belong to other species.

reaction | equation | compartment | EC | gene rule | PMID
L-Cystine L-Cysteine-Lyase (Deaminating) | L-Cystine + H2O ⇌ Thiocysteine + NH3 + Pyruvate | cytosol | 4.4.1.1, 4.4.1.8 | cdf:CD630_27330 or cdf:CD630_24840 or cdf:CD630_34410 or cdf:CD630_26960 or fpe:Ferpe_0257 or cdf:CD630_30290 | -
3-Mercaptopyruvate:cyanide sulfurtransferase | Mercaptopyruvate + Sulfite ⇌ Pyruvate + H2S2O3 | cytosol | 2.8.1.2 | cdf:CD630_15350 | -
Beta-cystathionase | (2R)-2-azaniumyl-4-{[(2R)-2-azaniumyl-2-carboxylatoethyl]sulfanyl}butanoate + H2O → Homocysteine + NH3 + Pyruvate | cytosol | 4.4.1.8 | cdf:CD630_27330 or cdf:CD630_24840 or cdf:CD630_34410 or cdf:CD630_26960 or fpe:Ferpe_0257 or cdf:CD630_30290 | -
5-Methyltetrahydrofolate:L-homocysteine S-methyltransferase | Homocysteine + 5-Methyltetrahydrofolate ⇌ L-Methionine + Tetrahydrofolate | cytosol | 2.1.1.13 | eel:EUBELI_01383 or cdf:CD630_35960 | -
2-keto-4-methylthiobutyrate transamination | 4-methylthio 2-oxobutyrate + L-Glutamate ⇌ 2-Oxoglutarate + L-Methionine | cytosol | 2.6.1.5, 2.6.1.57 | cdf:CD630_23820 or mdv:C5Q96_00430 | -
L-Cysteate:2-oxoglutarate aminotransferase | L-Cysteate + 2-Oxoglutarate ⇌ 3-Sulfopyruvate + L-Glutamate | cytosol | 2.6.1.1 | cdf:CD630_01070 or cdf:CD630_13390 or pdc:CDIF630_03092 | -
3-Sulfino-L-Alanine:2-Oxoglutarate Aminotransferase | 3-Sulfinoalanine + 2-Oxoglutarate ⇌ 3-Sulfinopyruvate + L-Glutamate | cytosol | 2.6.1.1 | cdf:CD630_01070 or cdf:CD630_13390 or pdc:CDIF630_03092 | -
L-Methionine methanethiol-lyase (deaminating) | H2O + L-Methionine → MTTL + NH3 + 2-Oxobutyrate | cytosol | 4.4.1.11 | cbi:CLJ_B0032 or cdf:CD630_35770 | -
Methionine Adenosyltransferase | H2O + ATP + L-Methionine → Phosphate + PPi + S-Adenosyl-L-methionine + H+ | cytosol | 2.5.1.6 | cdf:CD630_01300 | -
DNA (cytosine-5-)-methyltransferase | DNA cytosine + S-Adenosyl-L-methionine ⇌ DNA 5-methylcytosine + S-Adenosyl-homocysteine + H+ | cytosol | 2.1.1.37 | aarg:Aargi30884_20100 or dsw:QR90_05065 or rto:RTO_14860 or pey:EE896_21945 or ral:Rumal_2514 or bgx:ESN35_06080 or kan:IMCC3317_00230 or cdf:CD630_31470 or cdf:CD630_09270 or ebh:BSEPE_1405 or sgq:SGLAD_v1c04160 | -
ADENOSYLHOMOCYSTEINASE-RXN | H2O + S-Adenosyl-homocysteine ⇌ Homocysteine + Adenosine | cytosol | 3.3.1.1 | prg:RB151_009590 | -
S-Adenosyl-L-homocysteine homocysteinylribohydrolase | H2O + S-Adenosyl-homocysteine ⇌ S-Ribosylhomocysteine + Adenine | cytosol | 3.2.2.9 | cdf:CD630_26110 | -
5'-methylthioadenosine nucleosidase | H2O + 5-Methylthioadenosine ⇌ 5-Methylthio-D-ribose + Adenine | cytosol | 3.2.2.16, 3.2.2.9 | cdf:CD630_26110 | -
S-(5-deoxy-D-ribos-5-yl)-L-homocysteine homocysteine-lyase[(4S)-4,5-dihydroxypentan-2,3-dione-forming] | S-Ribosylhomocysteine → N-(3-Oxododecanoyl)homoserine lactone + Homocysteine | cytosol | 4.4.1.21 | cdf:CD630_35980 | -
Adenosylmethionine Decarboxylase | S-Adenosyl-L-methionine + H+ → S-Adenosylmethioninamine + CO2 | cytosol | 4.1.1.50 | cdf:CD630_08890 | -
Putrescine Aminopropyltransferase | Putrescine + S-Adenosylmethioninamine ⇌ Spermidine + H+ + 5-Methylthioadenosine | cytosol | 2.5.1.16 | cdf:CD630_08900 | -
S-Adenosylmethioninamine:Spermidine 3-Aminopropyltransferase | Spermine + H+ + 5-Methylthioadenosine ⇌ Spermidine + S-Adenosylmethioninamine | cytosol | 2.5.1.16, 2.5.1.22 | cdf:CD630_08900 | -
3-Mercaptolactate:NAD+ oxidoreductase | 3-Mercaptolactate + NAD ⇌ NADH + H+ + Mercaptopyruvate | cytosol | 1.1.1.27 | cdf:CD630_21640 | -
Homoserine O-Succinyltransferase | Succinyl-CoA + L-Homoserine → O-Succinyl-L-homoserine + CoA | cytosol | 2.3.1.46 | cdf:CD630_18260 | -
Acetyl-CoA:L-homoserine O-acetyltransferase | Acetyl-CoA + L-Homoserine → O-Acetyl-L-homoserine + CoA | cytosol | 2.3.1.31 | cdf:CD630_18260 | -
O-Acetyl-L-Homoserine:Hydrogen Sulfide S-(3-Amino-3-Carboxypropyl)Transferase | H2S + O-Acetyl-L-homoserine → Acetate + Homocysteine | cytosol | 2.5.1.49, 4.2.99.10 | cdf:CD630_18250 | -
Serine Acetyltransferase | Acetyl-CoA + L-Serine ⇌ CoA + O-Acetyl-L-serine | cytosol | 2.3.1.30 | cdf:CD630_15950 or bsym:CIT39_05030 | -
Cysteine Synthase | H2S + O-Acetyl-L-serine → Acetate + L-Cysteine | cytosol | 2.5.1.47, 2.5.1.65 | cdf:CD630_16650 or cdf:CD630_15940 or pfla:Pflav_073950 | -
L-Cysteine Hydrogen-Sulfide-Lyase (Deaminating; Pyruvate-Forming) | L-Cysteine + H2O → H2S + NH3 + Pyruvate + H+ | cytosol | 4.1.99.1, 4.4.1.1, 4.4.1.28 | cdf:CD630_27330 or cdf:CD630_24840 or cdf:CD630_34410 or cdf:CD630_26960 or fpe:Ferpe_0257 or cdf:CD630_30290 or mvu:Metvu_0638 | -
3-Sulfino-L-alanine 4-carboxy-lyase | 3-Sulfinoalanine + H+ ⇌ Sulfur dioxide + L-Alanine | cytosol | 4.1.1.12 | cdf:CD630_25150 | -
L-Serine hydro-lyase (deaminating) | L-Serine ⇌ Dehydroalanine + H2O | cytosol | 4.3.1.17 | cdf:CD630_32220 | -

Genes: cdf:CD630_15350, cdf:CD630_27330, cdf:CD630_24840, cdf:CD630_34410, cdf:CD630_26960, fpe:Ferpe_0257, cdf:CD630_30290, mvu:Metvu_0638, aarg:Aargi30884_20100, dsw:QR90_05065, rto:RTO_14860, pey:EE896_21945, ral:Rumal_2514, bgx:ESN35_06080, kan:IMCC3317_00230, cdf:CD630_31470, cdf:CD630_09270, ebh:BSEPE_1405, sgq:SGLAD_v1c04160, cdf:CD630_01070, cdf:CD630_13390, pdc:CDIF630_03092, cdf:CD630_16650, cdf:CD630_15940, pfla:Pflav_073950, cdf:CD630_23820, mdv:C5Q96_00430, eel:EUBELI_01383, cdf:CD630_35960, cdf:CD630_21640, cbi:CLJ_B0032, cdf:CD630_35770, prg:RB151_009590, cdf:CD630_18260, cdf:CD630_35980, cdf:CD630_15950, bsym:CIT39_05030, cdf:CD630_26110, cdf:CD630_25150, cdf:CD630_18250, cdf:CD630_01300, cdf:CD630_32220, cdf:CD630_08890, cdf:CD630_08900